bin74.mdl (vicru93/Community-scale-metabolic-modelling-in-AD): Nicotinate and nicotinamide metabolism
Organism: an organism or community that the file does not name
13 reactions and 22 genes.
The model file names no subsystems; reactions are grouped by the subsystem or pathway that their identifiers have in BiGG, VMH, KEGG or MetaCyc, so a group may be only a fragment of its pathway.

reaction | equation | compartment | EC | gene rule | PMID
rxn05119_c0: L-aspartate:NAD+ oxidoreductase (deaminating) | NAD + L-Aspartate => NADH + 2 H+ + Iminoaspartate | cytosol | 1.4.1.21 | bin74.fa_assembly.RAST.CDS.2167_mRNA and bin74.fa_assembly.RAST.CDS.2167 | -
rxn02988_c0: glycerone phosphate:iminosuccinate alkyltransferase (cyclizing) | Glycerone-phosphate + Iminoaspartate => 2 H2O + Phosphate + Quinolinate | cytosol | 2.5.1.72 | bin74.fa_assembly.RAST.CDS.2164 and bin74.fa_assembly.RAST.CDS.2164_mRNA | -
rxn02402_c0: Nicotinate-nucleotide:pyrophosphate phosphoribosyltransferase (carboxylating) | H+ + PRPP + Quinolinate => CO2 + PPi + Nicotinate ribonucleotide | cytosol | 2.4.2.19 | bin74.fa_assembly.RAST.CDS.1580 and bin74.fa_assembly.RAST.CDS.1580_mRNA | -
rxn02400_c0: Nicotinate D-ribonucleotide phosphohydrolase | H2O + Nicotinate ribonucleotide => Phosphate + Nicotinate D-ribonucleoside | cytosol | 3.1.3.5 | (bin74.fa_assembly.RAST.CDS.3330_mRNA and bin74.fa_assembly.RAST.CDS.3330) or (bin74.fa_assembly.RAST.CDS.306 and bin74.fa_assembly.RAST.CDS.306_mRNA) | -
rxn01265_c0: Nicotinate D-ribonucleotide:diphosphate phosphoribosyltransferase | PPi + Nicotinate ribonucleotide <=> PRPP + Niacin | cytosol | 2.4.2.11 | bin74.fa_assembly.RAST.CDS.276_mRNA and bin74.fa_assembly.RAST.CDS.276 | -
rxn08981_c0: nicotinic acid mononucleotide pyrophosphorylase | H2O + ATP + PRPP + Niacin => ADP + Phosphate + PPi + H+ + Nicotinate ribonucleotide | cytosol | 2.4.2.11, 6.3.4.21 | bin74.fa_assembly.RAST.CDS.276_mRNA and bin74.fa_assembly.RAST.CDS.276 | -
rxn02154_c0: Deamino-NAD+ nucleotidohydrolase | AMP + 2 H+ + Nicotinate ribonucleotide => H2O + Deamido-NAD | cytosol | 3.6.1.22, 3.6.1.9 | - | -
rxn00138_c0: deamido-NAD+:ammonia ligase (AMP-forming) | ATP + NH3 + Deamido-NAD => NAD + PPi + AMP + 2 H+ | cytosol | 6.3.1.5, 6.3.5.1 | bin74.fa_assembly.RAST.CDS.2258 and bin74.fa_assembly.RAST.CDS.2258_mRNA and bin74.fa_assembly.RAST.CDS.1563 and bin74.fa_assembly.RAST.CDS.1563_mRNA | -
rxn00076_c0: NAD+ phosphohydrolase | H2O + NAD => AMP + 2 H+ + Nicotinamide ribonucleotide | cytosol | 3.6.1.22, 3.6.1.9 | bin74.fa_assembly.RAST.CDS.1856 and bin74.fa_assembly.RAST.CDS.1856_mRNA | -
rxn01670_c0: Nicotinamide ribonucleotide phosphohydrolase | H2O + Nicotinamide ribonucleotide => Phosphate + N-Ribosylnicotinamide | cytosol | 3.1.3.5 | bin74.fa_assembly.RAST.CDS.3330_mRNA and bin74.fa_assembly.RAST.CDS.3330 | -
rxn00105_c0: ATP:nicotinamide-nucleotide adenylyltransferase | ATP + Nicotinamide ribonucleotide => NAD + PPi | cytosol | 2.7.7.18, 2.7.7.1 | bin74.fa_assembly.RAST.CDS.3418_mRNA and bin74.fa_assembly.RAST.CDS.3418 | -
rxn05117_c0: L-aspartate:NADP+ oxidoreductase (deaminating) | NADP + L-Aspartate => NADPH + 2 H+ + Iminoaspartate | cytosol | 1.4.1.21 | bin74.fa_assembly.RAST.CDS.2167_mRNA and bin74.fa_assembly.RAST.CDS.2167 | -
rxn00077_c0: ATP:NAD+ 2'-phosphotransferase | ATP + NAD <=> NADP + ADP + H+ | cytosol | 2.7.1.23 | bin74.fa_assembly.RAST.CDS.636 and bin74.fa_assembly.RAST.CDS.636_mRNA | -